modelKMX_galactosidase (edkerk/pcSecYeastSpecies): Reactions with no subsystem (part 6 of 113)
Organism: an organism or community that the file does not name
17129 reactions and 738 genes.

- H2O + 1-phosphatidyl-D-myo-inositol 4,5-bisphosphate -> phosphate + 1-phosphatidyl-1D-myo-inositol 4-phosphate in the cytoplasm. Phosphatidyl-myo-inositol-4,5-bisphosphate 4-phosphohydrolase, encoded by KLMA_60227.
- H2O + 1-phosphatidyl-D-myo-inositol 4,5-bisphosphate -> phosphate + 1-phosphatidyl-1D-myo-inositol 4-phosphate in the cytoplasm. Phosphatidyl-myo-inositol-4,5-bisphosphate 4-phosphohydrolase, encoded by KLMA_60281.
- phosphate + 1-phosphatidyl-D-myo-inositol 4,5-bisphosphate -> H2O + phosphatidylinositol-3,4,5-trisphosphate in the cytoplasm. Phosphatidylinositol-3,4,5-trisphosphate 3-phosphohydrolase, encoded by KLMA_60260.
- H2O + phosphatidylinositol-3,4,5-trisphosphate -> phosphate + 1-phosphatidyl-D-myo-inositol 4,5-bisphosphate in the cytoplasm. Phosphatidylinositol-3,4,5-trisphosphate 3-phosphohydrolase, encoded by KLMA_60260.
- ATP + 1-phosphatidyl-1D-myo-inositol -> H+ + ADP + 1-phosphatidyl-1D-myo-inositol 4-phosphate in the cytoplasm. ATP:1-Phosphatidyl-1D-myo-inositol 4-phosphotransferase, encoded by KLMA_10108.
- ATP + 1-phosphatidyl-1D-myo-inositol -> H+ + ADP + 1-phosphatidyl-1D-myo-inositol 4-phosphate in the cytoplasm. ATP:1-Phosphatidyl-1D-myo-inositol 4-phosphotransferase, encoded by KLMA_30314.
- ATP + 1-phosphatidyl-1D-myo-inositol -> H+ + ADP + 1-phosphatidyl-1D-myo-inositol 3-phosphate in the cytoplasm. ATP:1-phosphatidyl-1D-myo-inositol 3-phosphotransferase, encoded by KLMA_50575.
- H2O + 1-phosphatidyl-1D-myo-inositol 3-phosphate -> phosphate + 1-phosphatidyl-1D-myo-inositol in the cytoplasm. 1-Phosphatidyl-1D-myo-inositol 3-phosphate 3-phosphohydrolase, encoded by KLMA_30028.
- CoA + 1-phosphatidyl-1D-myo-inositol -> acyl-CoA + 1-acylglycerophosphoinositol in the cytoplasm. acyl-CoA:1-acyl-sn-glycero-3-phosphoinositol O-acyltransferase, encoded by KLMA_40179.
- acyl-CoA + glycerol 3-phosphate -> CoA + 1-acyl-sn-glycerol 3-phosphate in the cytoplasm. acyl-CoA:sn-glycerol-3-phosphate 1-O-acyltransferase, encoded by KLMA_30327.
- acyl-CoA + 1-acyl-sn-glycerol 3-phosphate -> CoA + phosphatidate in the cytoplasm. acyl-CoA:1-acyl-sn-glycerol-3-phosphate 2-O-acyltransferase, encoded by KLMA_60451.
- H+ + phosphatidate + CDP -> 1,2-diacyl-sn-glycerol + CTP in the cytoplasm. 1,2-diacyl-sn-glycerol[c]+CTP[c]<=>CDP[c]+phosphatidate[c], encoded by KLMA_20319.
- 2 H+ + choline phosphate + CTP -> diphosphate + CDP-choline in the cytoplasm. CTP:choline-phosphate cytidylyltransferase, encoded by KLMA_60090.
- 1,2-diacyl-sn-glycerol + CDP-choline -> H+ + CMP + phosphatidylcholine in the cytoplasm. CDP-choline:1,2-diacyl-sn-glycerol cholinephosphotransferase, encoded by KLMA_60263.
- H2O + phosphatidylcholine -> 2 H+ + phosphatidate + choline in the cytoplasm. Phosphatidylcholine phosphatidohydrolase, encoded by KLMA_40231.
- ATP + choline -> H+ + ADP + choline phosphate in the cytoplasm. ATP:choline phosphotransferase, encoded by KLMA_50492.
- NAD + choline -> H+ + NADH + betaine aldehyde in the cytoplasm. choline[c]+NAD[c]<=>betaine aldehyde[c]+H+[c]+NADH[c], encoded by KLMA_40102.
- H+ + NADH + betaine aldehyde -> NAD + choline in the cytoplasm. choline[c]+NAD[c]<=>betaine aldehyde[c]+H+[c]+NADH[c], encoded by KLMA_40102.
- NAD + choline -> H+ + NADH + betaine aldehyde in the cytoplasm. choline[c]+NAD[c]<=>betaine aldehyde[c]+H+[c]+NADH[c], encoded by KLMA_40220.
- H+ + NADH + betaine aldehyde -> NAD + choline in the cytoplasm. choline[c]+NAD[c]<=>betaine aldehyde[c]+H+[c]+NADH[c], encoded by KLMA_40220.
- NAD + choline -> H+ + NADH + betaine aldehyde in the cytoplasm. choline[c]+NAD[c]<=>betaine aldehyde[c]+H+[c]+NADH[c], encoded by KLMA_80306.
- H+ + NADH + betaine aldehyde -> NAD + choline in the cytoplasm. choline[c]+NAD[c]<=>betaine aldehyde[c]+H+[c]+NADH[c], encoded by KLMA_80306.
- NAD + choline -> H+ + NADH + betaine aldehyde in the cytoplasm. choline[c]+NAD[c]<=>betaine aldehyde[c]+H+[c]+NADH[c], encoded by KLMA_20158.
- H+ + NADH + betaine aldehyde -> NAD + choline in the cytoplasm. choline[c]+NAD[c]<=>betaine aldehyde[c]+H+[c]+NADH[c], encoded by KLMA_20158.
- NAD + choline -> H+ + NADH + betaine aldehyde in the cytoplasm. choline[c]+NAD[c]<=>betaine aldehyde[c]+H+[c]+NADH[c], encoded by KLMA_20005.
- H+ + NADH + betaine aldehyde -> NAD + choline in the cytoplasm. choline[c]+NAD[c]<=>betaine aldehyde[c]+H+[c]+NADH[c], encoded by KLMA_20005.
- NAD + choline -> H+ + NADH + betaine aldehyde in the cytoplasm. choline[c]+NAD[c]<=>betaine aldehyde[c]+H+[c]+NADH[c], encoded by KLMA_50315.
- H+ + NADH + betaine aldehyde -> NAD + choline in the cytoplasm. choline[c]+NAD[c]<=>betaine aldehyde[c]+H+[c]+NADH[c], encoded by KLMA_50315.
- NAD + choline -> H+ + NADH + betaine aldehyde in the cytoplasm. choline[c]+NAD[c]<=>betaine aldehyde[c]+H+[c]+NADH[c], encoded by KLMA_40624.
- H+ + NADH + betaine aldehyde -> NAD + choline in the cytoplasm. choline[c]+NAD[c]<=>betaine aldehyde[c]+H+[c]+NADH[c], encoded by KLMA_40624.
- NADP(+) + choline -> H+ + NADPH + betaine aldehyde in the cytoplasm. choline[c]+NADP(+)[c]<=>betaine aldehyde[c]+H+[c]+NADPH[c], encoded by KLMA_40102.
- H+ + NADPH + betaine aldehyde -> NADP(+) + choline in the cytoplasm. choline[c]+NADP(+)[c]<=>betaine aldehyde[c]+H+[c]+NADPH[c], encoded by KLMA_40102.
- NADP(+) + choline -> H+ + NADPH + betaine aldehyde in the cytoplasm. choline[c]+NADP(+)[c]<=>betaine aldehyde[c]+H+[c]+NADPH[c], encoded by KLMA_40220.
- H+ + NADPH + betaine aldehyde -> NADP(+) + choline in the cytoplasm. choline[c]+NADP(+)[c]<=>betaine aldehyde[c]+H+[c]+NADPH[c], encoded by KLMA_40220.
- NADP(+) + choline -> H+ + NADPH + betaine aldehyde in the cytoplasm. choline[c]+NADP(+)[c]<=>betaine aldehyde[c]+H+[c]+NADPH[c], encoded by KLMA_80306.
- H+ + NADPH + betaine aldehyde -> NADP(+) + choline in the cytoplasm. choline[c]+NADP(+)[c]<=>betaine aldehyde[c]+H+[c]+NADPH[c], encoded by KLMA_80306.
- NADP(+) + choline -> H+ + NADPH + betaine aldehyde in the cytoplasm. choline[c]+NADP(+)[c]<=>betaine aldehyde[c]+H+[c]+NADPH[c], encoded by KLMA_20158.
- H+ + NADPH + betaine aldehyde -> NADP(+) + choline in the cytoplasm. choline[c]+NADP(+)[c]<=>betaine aldehyde[c]+H+[c]+NADPH[c], encoded by KLMA_20158.
- NADP(+) + choline -> H+ + NADPH + betaine aldehyde in the cytoplasm. choline[c]+NADP(+)[c]<=>betaine aldehyde[c]+H+[c]+NADPH[c], encoded by KLMA_20005.
- H+ + NADPH + betaine aldehyde -> NADP(+) + choline in the cytoplasm. choline[c]+NADP(+)[c]<=>betaine aldehyde[c]+H+[c]+NADPH[c], encoded by KLMA_20005.
- NADP(+) + choline -> H+ + NADPH + betaine aldehyde in the cytoplasm. choline[c]+NADP(+)[c]<=>betaine aldehyde[c]+H+[c]+NADPH[c], encoded by KLMA_50315.
- H+ + NADPH + betaine aldehyde -> NADP(+) + choline in the cytoplasm. choline[c]+NADP(+)[c]<=>betaine aldehyde[c]+H+[c]+NADPH[c], encoded by KLMA_50315.
- NADP(+) + choline -> H+ + NADPH + betaine aldehyde in the cytoplasm. choline[c]+NADP(+)[c]<=>betaine aldehyde[c]+H+[c]+NADPH[c], encoded by KLMA_40624.
- H+ + NADPH + betaine aldehyde -> NADP(+) + choline in the cytoplasm. choline[c]+NADP(+)[c]<=>betaine aldehyde[c]+H+[c]+NADPH[c], encoded by KLMA_40624.
- NADP(+) + (R)-3-hydroxyhexanoyl-[acp] -> H+ + NADPH + 3-oxohexanoyl-[acp] in the cytoplasm. (3R)-3-Hydroxyhexanoyl-[acyl-carrier-protein]:NADP+ oxidoreductase, encoded by KLMA_40526.
- H+ + NADPH + 3-oxohexanoyl-[acp] -> NADP(+) + (R)-3-hydroxyhexanoyl-[acp] in the cytoplasm. (3R)-3-Hydroxyhexanoyl-[acyl-carrier-protein]:NADP+ oxidoreductase, encoded by KLMA_40526.
- NADP(+) + (R)-3-hydroxyhexanoyl-[acp] -> H+ + NADPH + 3-oxohexanoyl-[acp] in the cytoplasm. (3R)-3-Hydroxyhexanoyl-[acyl-carrier-protein]:NADP+ oxidoreductase, encoded by KLMA_70219.
- H+ + NADPH + 3-oxohexanoyl-[acp] -> NADP(+) + (R)-3-hydroxyhexanoyl-[acp] in the cytoplasm. (3R)-3-Hydroxyhexanoyl-[acyl-carrier-protein]:NADP+ oxidoreductase, encoded by KLMA_70219.
- NADP(+) + hexanoyl-[acp] -> H+ + NADPH + trans-hex-2-enoyl-[acp] in the cytoplasm. Hexanoyl-[acyl-carrier protein]:oxoacyl- and enoyl-reducing and thioester-hydrolysing), encoded by KLMA_60271.
- H2O + trans-hex-2-enoyl-[acp] -> (R)-3-hydroxyhexanoyl-[acp] in the cytoplasm. (3R)-3-Hydroxybutanoyl-[acyl-carrier-protein] hydro-lyase, encoded by KLMA_40526.
- (R)-3-hydroxyhexanoyl-[acp] -> H2O + trans-hex-2-enoyl-[acp] in the cytoplasm. (3R)-3-Hydroxybutanoyl-[acyl-carrier-protein] hydro-lyase, encoded by KLMA_40526.
- H2O + trans-hex-2-enoyl-[acp] -> (R)-3-hydroxyhexanoyl-[acp] in the cytoplasm. (3R)-3-Hydroxybutanoyl-[acyl-carrier-protein] hydro-lyase, encoded by KLMA_70219.
- (R)-3-hydroxyhexanoyl-[acp] -> H2O + trans-hex-2-enoyl-[acp] in the cytoplasm. (3R)-3-Hydroxybutanoyl-[acyl-carrier-protein] hydro-lyase, encoded by KLMA_70219.
- H+ + NADH + trans-hex-2-enoyl-[acp] -> NAD + hexanoyl-[acp] in the cytoplasm. Hexanoyl-[acyl-carrier protein]:malonyl-CoA C-acyltransferase(decarboxylating, oxoacyl- and enoyl-reducing), encoded by KLMA_40526.
- NAD + hexanoyl-[acp] -> H+ + NADH + trans-hex-2-enoyl-[acp] in the cytoplasm. Hexanoyl-[acyl-carrier protein]:malonyl-CoA C-acyltransferase(decarboxylating, oxoacyl- and enoyl-reducing), encoded by KLMA_40526.
- H+ + NADH + trans-hex-2-enoyl-[acp] -> NAD + hexanoyl-[acp] in the cytoplasm. Hexanoyl-[acyl-carrier protein]:malonyl-CoA C-acyltransferase(decarboxylating, oxoacyl- and enoyl-reducing), encoded by KLMA_70219.
- NAD + hexanoyl-[acp] -> H+ + NADH + trans-hex-2-enoyl-[acp] in the cytoplasm. Hexanoyl-[acyl-carrier protein]:malonyl-CoA C-acyltransferase(decarboxylating, oxoacyl- and enoyl-reducing), encoded by KLMA_70219.
- H+ + NADPH + trans-hex-2-enoyl-[acp] -> NADP(+) + hexanoyl-[acp] in the cytoplasm. Hexanoyl-[acyl-carrier protein]:oxoacyl- and enoyl-reducing and thioester-hydrolysing), encoded by KLMA_60271.
- NADP(+) + octanoyl-ACP -> H+ + NADPH + trans-oct-2-enoyl-[acp] in the cytoplasm. Octanoyl-[acyl-carrier protein]:malonyl-CoA C-acyltransferase(decarboxylating, oxoacyl- and enoyl-reducing and thioester-hydrolysing), encoded by KLMA_60271.
- H2O + trans-oct-2-enoyl-[acp] -> (3R)-3-hydroxyoctanoyl-[acp] in the cytoplasm. (3R)-3-Hydroxybutanoyl-[acyl-carrier-protein] hydro-lyase;, encoded by KLMA_40526.
- (3R)-3-hydroxyoctanoyl-[acp] -> H2O + trans-oct-2-enoyl-[acp] in the cytoplasm. (3R)-3-Hydroxybutanoyl-[acyl-carrier-protein] hydro-lyase;, encoded by KLMA_40526.
- H2O + trans-oct-2-enoyl-[acp] -> (3R)-3-hydroxyoctanoyl-[acp] in the cytoplasm. (3R)-3-Hydroxybutanoyl-[acyl-carrier-protein] hydro-lyase;, encoded by KLMA_70219.
- (3R)-3-hydroxyoctanoyl-[acp] -> H2O + trans-oct-2-enoyl-[acp] in the cytoplasm. (3R)-3-Hydroxybutanoyl-[acyl-carrier-protein] hydro-lyase;, encoded by KLMA_70219.
- H+ + NADH + trans-oct-2-enoyl-[acp] -> NAD + octanoyl-ACP in the cytoplasm. Octanoyl-[acyl-carrier protein]:malonyl-CoA C-acyltransferase(decarboxylating, oxoacyl- and enoyl-reducing), encoded by KLMA_40526.
- NAD + octanoyl-ACP -> H+ + NADH + trans-oct-2-enoyl-[acp] in the cytoplasm. Octanoyl-[acyl-carrier protein]:malonyl-CoA C-acyltransferase(decarboxylating, oxoacyl- and enoyl-reducing), encoded by KLMA_40526.
- H+ + NADH + trans-oct-2-enoyl-[acp] -> NAD + octanoyl-ACP in the cytoplasm. Octanoyl-[acyl-carrier protein]:malonyl-CoA C-acyltransferase(decarboxylating, oxoacyl- and enoyl-reducing), encoded by KLMA_70219.
- NAD + octanoyl-ACP -> H+ + NADH + trans-oct-2-enoyl-[acp] in the cytoplasm. Octanoyl-[acyl-carrier protein]:malonyl-CoA C-acyltransferase(decarboxylating, oxoacyl- and enoyl-reducing), encoded by KLMA_70219.
- H+ + NADPH + trans-oct-2-enoyl-[acp] -> NADP(+) + octanoyl-ACP in the cytoplasm. Octanoyl-[acyl-carrier protein]:malonyl-CoA C-acyltransferase(decarboxylating, oxoacyl- and enoyl-reducing and thioester-hydrolysing), encoded by KLMA_60271.
- NADP(+) + decanoyl-[acp] -> H+ + NADPH + trans-dec-2-enoyl-[acp] in the cytoplasm. Decanoyl-[acyl-carrier protein]:malonyl-CoA C-acyltransferase(decarboxylating, oxoacyl- and enoyl-reducing and thioester-hydrolysing), encoded by KLMA_60271.
- H2O + trans-dec-2-enoyl-[acp] -> (3R)-3-hydroxydecanoyl-[acp] in the cytoplasm. (3R)-3-Hydroxybutanoyl-[acyl-carrier-protein] hydro-lyase, encoded by KLMA_40526.
- (3R)-3-hydroxydecanoyl-[acp] -> H2O + trans-dec-2-enoyl-[acp] in the cytoplasm. (3R)-3-Hydroxybutanoyl-[acyl-carrier-protein] hydro-lyase, encoded by KLMA_40526.
- H2O + trans-dec-2-enoyl-[acp] -> (3R)-3-hydroxydecanoyl-[acp] in the cytoplasm. (3R)-3-Hydroxybutanoyl-[acyl-carrier-protein] hydro-lyase, encoded by KLMA_70219.
- (3R)-3-hydroxydecanoyl-[acp] -> H2O + trans-dec-2-enoyl-[acp] in the cytoplasm. (3R)-3-Hydroxybutanoyl-[acyl-carrier-protein] hydro-lyase, encoded by KLMA_70219.
- H+ + NADH + trans-dec-2-enoyl-[acp] -> NAD + decanoyl-[acp] in the cytoplasm. Decanoyl-[acyl-carrier protein]:malonyl-CoA C-acyltransferase(decarboxylating, oxoacyl- and enoyl-reducing), encoded by KLMA_40526.
- NAD + decanoyl-[acp] -> H+ + NADH + trans-dec-2-enoyl-[acp] in the cytoplasm. Decanoyl-[acyl-carrier protein]:malonyl-CoA C-acyltransferase(decarboxylating, oxoacyl- and enoyl-reducing), encoded by KLMA_40526.
- H+ + NADH + trans-dec-2-enoyl-[acp] -> NAD + decanoyl-[acp] in the cytoplasm. Decanoyl-[acyl-carrier protein]:malonyl-CoA C-acyltransferase(decarboxylating, oxoacyl- and enoyl-reducing), encoded by KLMA_70219.
- NAD + decanoyl-[acp] -> H+ + NADH + trans-dec-2-enoyl-[acp] in the cytoplasm. Decanoyl-[acyl-carrier protein]:malonyl-CoA C-acyltransferase(decarboxylating, oxoacyl- and enoyl-reducing), encoded by KLMA_70219.
- H+ + NADPH + trans-dec-2-enoyl-[acp] -> NADP(+) + decanoyl-[acp] in the cytoplasm. Decanoyl-[acyl-carrier protein]:malonyl-CoA C-acyltransferase(decarboxylating, oxoacyl- and enoyl-reducing and thioester-hydrolysing), encoded by KLMA_60271.
- NADP(+) + (R)-3-hydroxydodecanoyl-[acp] -> H+ + NADPH + 3-oxododecanoyl-[acp] in the cytoplasm. (3R)-3-Hydroxydodecanoyl-[acyl-carrier-protein]:NADP+ oxidoreductase, encoded by KLMA_40526.
- H+ + NADPH + 3-oxododecanoyl-[acp] -> NADP(+) + (R)-3-hydroxydodecanoyl-[acp] in the cytoplasm. (3R)-3-Hydroxydodecanoyl-[acyl-carrier-protein]:NADP+ oxidoreductase, encoded by KLMA_40526.
- NADP(+) + (R)-3-hydroxydodecanoyl-[acp] -> H+ + NADPH + 3-oxododecanoyl-[acp] in the cytoplasm. (3R)-3-Hydroxydodecanoyl-[acyl-carrier-protein]:NADP+ oxidoreductase, encoded by KLMA_70219.
- H+ + NADPH + 3-oxododecanoyl-[acp] -> NADP(+) + (R)-3-hydroxydodecanoyl-[acp] in the cytoplasm. (3R)-3-Hydroxydodecanoyl-[acyl-carrier-protein]:NADP+ oxidoreductase, encoded by KLMA_70219.
- NADP(+) + tetradecanoyl-[acp] -> H+ + NADPH + trans-tetradec-2-enoyl-[acp] in the cytoplasm. Tetradecanoyl-[acyl-carrier protein]:malonyl-CoA C-acyltransferase(decarboxylating, oxoacyl- and enoyl-reducing and thioester-hydrolysing), encoded by KLMA_60271.
- H2O + trans-tetradec-2-enoyl-[acp] -> (3R)-3-hydroxytetradecanoyl-[acp] in the cytoplasm. (3R)-3-Hydroxypalmitoyl-[acyl-carrier-protein] hydro-lyase, encoded by KLMA_40526.
- (3R)-3-hydroxytetradecanoyl-[acp] -> H2O + trans-tetradec-2-enoyl-[acp] in the cytoplasm. (3R)-3-Hydroxypalmitoyl-[acyl-carrier-protein] hydro-lyase, encoded by KLMA_40526.
- H2O + trans-tetradec-2-enoyl-[acp] -> (3R)-3-hydroxytetradecanoyl-[acp] in the cytoplasm. (3R)-3-Hydroxypalmitoyl-[acyl-carrier-protein] hydro-lyase, encoded by KLMA_70219.
- (3R)-3-hydroxytetradecanoyl-[acp] -> H2O + trans-tetradec-2-enoyl-[acp] in the cytoplasm. (3R)-3-Hydroxypalmitoyl-[acyl-carrier-protein] hydro-lyase, encoded by KLMA_70219.
- H+ + NADH + trans-tetradec-2-enoyl-[acp] -> NAD + tetradecanoyl-[acp] in the cytoplasm. Tetradecanoyl-[acyl-carrier protein]:malonyl-CoA C-acyltransferase(decarboxylating, oxoacyl- and enoyl-reducing), encoded by KLMA_40526.
- NAD + tetradecanoyl-[acp] -> H+ + NADH + trans-tetradec-2-enoyl-[acp] in the cytoplasm. Tetradecanoyl-[acyl-carrier protein]:malonyl-CoA C-acyltransferase(decarboxylating, oxoacyl- and enoyl-reducing), encoded by KLMA_40526.
- H+ + NADH + trans-tetradec-2-enoyl-[acp] -> NAD + tetradecanoyl-[acp] in the cytoplasm. Tetradecanoyl-[acyl-carrier protein]:malonyl-CoA C-acyltransferase(decarboxylating, oxoacyl- and enoyl-reducing), encoded by KLMA_70219.
- NAD + tetradecanoyl-[acp] -> H+ + NADH + trans-tetradec-2-enoyl-[acp] in the cytoplasm. Tetradecanoyl-[acyl-carrier protein]:malonyl-CoA C-acyltransferase(decarboxylating, oxoacyl- and enoyl-reducing), encoded by KLMA_70219.
- H+ + NADPH + trans-tetradec-2-enoyl-[acp] -> NADP(+) + tetradecanoyl-[acp] in the cytoplasm. Tetradecanoyl-[acyl-carrier protein]:malonyl-CoA C-acyltransferase(decarboxylating, oxoacyl- and enoyl-reducing and thioester-hydrolysing), encoded by KLMA_60271.
- NADP(+) + hexadecanoyl-[acp] -> H+ + NADPH + trans-hexadec-2-enoyl-[acp] in the cytoplasm. Hexadecanoyl-[acyl-carrier protein:malonyl-CoA C-acyltransferase(decarboxylating, oxoacyl- and enoyl-reducing and thioester-hydrolysing), encoded by KLMA_60271.
- H2O + trans-hexadec-2-enoyl-[acp] -> (3R)-3-hydroxypalmitoyl-[acp] in the cytoplasm. (3R)-3-Hydroxypalmitoyl-[acyl-carrier-protein] hydro-lyase, encoded by KLMA_40526.
- (3R)-3-hydroxypalmitoyl-[acp] -> H2O + trans-hexadec-2-enoyl-[acp] in the cytoplasm. (3R)-3-Hydroxypalmitoyl-[acyl-carrier-protein] hydro-lyase, encoded by KLMA_40526.
- H2O + trans-hexadec-2-enoyl-[acp] -> (3R)-3-hydroxypalmitoyl-[acp] in the cytoplasm. (3R)-3-Hydroxypalmitoyl-[acyl-carrier-protein] hydro-lyase, encoded by KLMA_70219.
- (3R)-3-hydroxypalmitoyl-[acp] -> H2O + trans-hexadec-2-enoyl-[acp] in the cytoplasm. (3R)-3-Hydroxypalmitoyl-[acyl-carrier-protein] hydro-lyase, encoded by KLMA_70219.
- H+ + NADH + trans-hexadec-2-enoyl-[acp] -> NAD + hexadecanoyl-[acp] in the cytoplasm. Hexadecanoyl-[acyl-carrier protein]:malonyl-CoA C-acyltransferase(decarboxylating, oxoacyl- and enoyl-reducing), encoded by KLMA_40526.
- H2O + hexadecanoyl-[acp] -> H+ + palmitate + ACP1 in the cytoplasm. Oleoyl-[acyl-carrier protein] hydrolase, encoded by KLMA_40526.
- ATP + CoA + palmitate -> AMP + diphosphate + palmitoyl-CoA in the cytoplasm. Palmitate:CoA ligase (AMP-forming), encoded by KLMA_30088.
- H+ + FAD + palmitoyl-CoA -> FADH2 + hexadec-2-enoyl-CoA in the cytoplasm. Palmitoyl-CoA:oxygen 2-oxidoreductase, encoded by KLMA_60029.
- H+ + NADPH + hexadec-2-enoyl-CoA -> NADP(+) + palmitoyl-CoA in the cytoplasm. hexadecanoyl-CoA:NADP+ trans-2-oxidoreductase;, encoded by KLMA_60271.
- NADP(+) + palmitoyl-CoA -> H+ + NADPH + hexadec-2-enoyl-CoA in the cytoplasm. hexadecanoyl-CoA:NADP+ trans-2-oxidoreductase;, encoded by KLMA_60271.
- H2O + hexadec-2-enoyl-CoA -> (S)-3-hydroxypalmitoyl-CoA in the cytoplasm. (S)-3-Hydroxyhexadecanoyl-CoA hydro-lyase, encoded by KLMA_70426.
- NAD + (S)-3-hydroxypalmitoyl-CoA -> H+ + NADH + 3-oxopalmitoyl-CoA in the cytoplasm. (S)-3-Hydroxyhexadecanoyl-CoA:NAD+ oxidoreductase, encoded by KLMA_70426.
- CoA + 3-oxopalmitoyl-CoA -> acetyl-CoA + myristoyl-CoA in the cytoplasm. myristoyl-CoA:acetylCoA C-myristoyltransferase, encoded by KLMA_20220.
- acetyl-CoA + H2O -> H+ + acetate + CoA in the cytoplasm. Acetyl-CoA hydrolase, encoded by KLMA_20042.
- 2 acetyl-CoA -> CoA + acetoacetyl-CoA in the cytoplasm. Acetyl-CoA:acetyl-CoA C-acetyltransferase, encoded by KLMA_60383.
- CoA + acetoacetyl-CoA -> 2 acetyl-CoA in the cytoplasm. Acetyl-CoA:acetyl-CoA C-acetyltransferase, encoded by KLMA_60383.
- acetyl-CoA + ACP1 -> CoA + acetyl-ACP in the cytoplasm. acetyl-CoA:[acyl-carrier-protein] S-acetyltransferase, encoded by KLMA_40526.
- acetyl-ACP + carboxyacetyl-ACP -> CO2 + ACP1 + acetoacetyl-[acp] in the cytoplasm. Acyl-[acyl-carrier-protein]:malonyl-[acyl-carrier-protein] C-acyltransferase (decarboxylating), encoded by KLMA_70184.
- acetyl-CoA + ACP1 -> CoA + acetyl-ACP in the cytoplasm. acetyl-CoA:[acyl-carrier-protein] S-acetyltransferase, encoded by KLMA_70219.
- H+ + ACP1 + malonyl-CoA -> CoA + carboxyacetyl-ACP in the cytoplasm. Malonyl-CoA:[acyl-carrier-protein] S-malonyltransferase, encoded by KLMA_40526.
- CoA + carboxyacetyl-ACP -> H+ + ACP1 + malonyl-CoA in the cytoplasm. Malonyl-CoA:[acyl-carrier-protein] S-malonyltransferase, encoded by KLMA_40526.
- H+ + ACP1 + malonyl-CoA -> CoA + carboxyacetyl-ACP in the cytoplasm. Malonyl-CoA:[acyl-carrier-protein] S-malonyltransferase, encoded by KLMA_70219.
- CoA + carboxyacetyl-ACP -> H+ + ACP1 + malonyl-CoA in the cytoplasm. Malonyl-CoA:[acyl-carrier-protein] S-malonyltransferase, encoded by KLMA_70219.
- H+ + ACP1 + malonyl-CoA -> CoA + carboxyacetyl-ACP in the cytoplasm. Malonyl-CoA:[acyl-carrier-protein] S-malonyltransferase, encoded by KLMA_20796.
- CoA + carboxyacetyl-ACP -> H+ + ACP1 + malonyl-CoA in the cytoplasm. Malonyl-CoA:[acyl-carrier-protein] S-malonyltransferase, encoded by KLMA_20796.
- malonyl-CoA + holo-[carboxylase] -> acetyl-CoA + carboxybiotin-carboxyl-carrier protein in the cytoplasm. Acetyl-CoA:carbon-dioxide ligase (ADP-forming), encoded by KLMA_60469.
- acetyl-CoA + carboxybiotin-carboxyl-carrier protein -> malonyl-CoA + holo-[carboxylase] in the cytoplasm. Acetyl-CoA:carbon-dioxide ligase (ADP-forming), encoded by KLMA_60469.
- ATP + bicarbonate + holo-[carboxylase] -> H+ + ADP + phosphate + carboxybiotin-carboxyl-carrier protein in the cytoplasm. biotin-carboxyl-carrier-protein:carbon-dioxide ligase (ADP-forming), encoded by KLMA_60469.
- H+ + ADP + phosphate + carboxybiotin-carboxyl-carrier protein -> ATP + bicarbonate + holo-[carboxylase] in the cytoplasm. biotin-carboxyl-carrier-protein:carbon-dioxide ligase (ADP-forming), encoded by KLMA_60469.
- 2 ATP + H2O + bicarbonate + L-glutamine -> 2 H+ + 2 ADP + phosphate + L-glutamate + carbamoyl phosphate in the cytoplasm. hydrogen-carbonate:L-glutamine amido-ligase (ADP-forming, carbamate-phosphorylating), encoded by KLMA_60286 and KLMA_80178.
- L-aspartate + carbamoyl phosphate -> H+ + phosphate + N-carbamoyl-L-aspartate in the cytoplasm. carbamoyl-phosphate:L-aspartate carbamoyltransferase, encoded by KLMA_60286.
- H+ + N-carbamoyl-L-aspartate -> H2O + (S)-dihydroorotate in the cytoplasm. (S)-dihydroorotate amidohydrolase, encoded by KLMA_60286.
- H2O + (S)-dihydroorotate -> H+ + N-carbamoyl-L-aspartate in the cytoplasm. (S)-dihydroorotate amidohydrolase, encoded by KLMA_60286.
- H+ + N-carbamoyl-L-aspartate -> H2O + (S)-dihydroorotate in the cytoplasm. (S)-dihydroorotate amidohydrolase, encoded by KLMA_80178.
- H2O + (S)-dihydroorotate -> H+ + N-carbamoyl-L-aspartate in the cytoplasm. (S)-dihydroorotate amidohydrolase, encoded by KLMA_80178.
- H+ + N-carbamoyl-L-aspartate -> H2O + (S)-dihydroorotate in the cytoplasm. (S)-dihydroorotate amidohydrolase, encoded by KLMA_60037.
- H2O + (S)-dihydroorotate -> H+ + N-carbamoyl-L-aspartate in the cytoplasm. (S)-dihydroorotate amidohydrolase, encoded by KLMA_60037.
- H+ + N-carbamoyl-L-aspartate -> H2O + (S)-dihydroorotate in the cytoplasm. (S)-dihydroorotate amidohydrolase, encoded by KLMA_10633.
- H2O + (S)-dihydroorotate -> H+ + N-carbamoyl-L-aspartate in the cytoplasm. (S)-dihydroorotate amidohydrolase, encoded by KLMA_10633.
- L-aspartate + carbamoyl phosphate -> H+ + phosphate + N-carbamoyl-L-aspartate in the cytoplasm. carbamoyl-phosphate:L-aspartate carbamoyltransferase, encoded by KLMA_80178.
- L-aspartate + carbamoyl phosphate -> H+ + phosphate + N-carbamoyl-L-aspartate in the cytoplasm. carbamoyl-phosphate:L-aspartate carbamoyltransferase, encoded by KLMA_60037.
- carbamoyl phosphate + L-ornithine -> phosphate + L-citrulline in the cytoplasm. Carbamoyl-phosphate:L-ornithine carbamoyltransferase, encoded by KLMA_30168.
- ATP + L-aspartate + L-citrulline -> H+ + AMP + diphosphate + (N(omega)-L-arginino)succinic acid in the cytoplasm. L-Citrulline:L-aspartate ligase (AMP-forming), encoded by KLMA_10180.
- (N(omega)-L-arginino)succinic acid -> fumarate + L-arginine in the cytoplasm. 2-(Nomega-L-arginino)succinate arginine-lyase (fumarate-forming), encoded by KLMA_10433.
- H+ + NADH + fumarate -> NAD + succinate in the cytoplasm. succinate:NAD+ oxidoreductase, encoded by KLMA_30274.
- ATP + L-arginine + s_1583 -> H+ + AMP + diphosphate + s_0428 in the cytoplasm. Arg_synthesis, no gene assigned.
- 1231 ATP + 2462 H2O + 1231 GTP + 47 Val-tRNA(Val) + 48 Ile-tRNA(Ile) + 69 Leu-tRNA(Leu) + 17 Trp-tRNA(Trp) + 24 Met-tRNA(Met) + 12 Cys-tRNA(Cys) + 8 His-tRNA(His) + 31 Tyr-tRNA(Tyr) + 49 Ala-tRNA(Ala) + 21 Asn-tRNA(Asn) + 20 Gln-tRNA(Gln) + 41 Gly-tRNA(Gly) + 28 Lys-tRNA(Lys) + 35 Phe-tRNA(Phe) + 18 Pro-tRNA(Pro) + 43 Ser-tRNA(Ser) + 36 Thr-tRNA(Thr) + 20 Asp-tRNA(Asp) + 25 s_0428 + 23 s_0748 -> 2462 H+ + 1231 ADP + 2462 phosphate + 1231 GDP + 47 tRNA(Val), cytoplasmic + 48 tRNA(Ile), cytoplasmic + 69 tRNA(Leu), cytoplasmic + 17 tRNA(Trp), cytoplasmic + 24 tRNA(Met), cytoplasmic + 12 tRNA(Cys), cytoplasmic + 8 tRNA(His), cytoplasmic + 31 tRNA(Tyr), cytoplasmic + 49 tRNA(Ala), cytoplasmic + 21 tRNA(Asn), cytoplasmic + 20 tRNA(Gln), cytoplasmic + 41 tRNA(Gly), cytoplasmic + 28 tRNA(Lys), cytoplasmic + 35 tRNA(Phe), cytoplasmic + 18 tRNA(Pro), cytoplasmic + 43 tRNA(Ser), cytoplasmic + 36 tRNA(Thr), cytoplasmic + 20 tRNA(Asp), cytoplasmic + KLMA 10008 peptide + 25 s_1583 + 23 s_1591 in the cytoplasm. r_KLMA_10008_peptide_translation, no gene assigned.
- KLMA 10008 peptide -> KLMA 10008 translocate 1 in the cytoplasm. KLMA_10008_Post_translation_PSTA_sec_RAC_complex, no gene assigned.
- ATP + H2O + KLMA 10008 translocate 1 -> H+ + ADP + phosphate + KLMA 10008 translocate 2 in the cytoplasm. KLMA_10008_Post_translation_PSTA_sec_Ssa1_Ydj1_Snl1_complex, no gene assigned.
- KLMA 10008 translocate 2 -> KLMA 10008 translocate 3 in the cytoplasm. KLMA_10008_Post_translation_PSTA_sec_SEC61SEC63C_complex, no gene assigned.
- ATP + L-asparagine + tRNA(Asn), cytoplasmic -> AMP + diphosphate + Asn-tRNA(Asn) in the cytoplasm. L-Asparagine:tRNA(Asn) ligase (AMP-forming), encoded by KLMA_10434.
- 1023 ATP + 2046 H2O + 1023 GTP + 40 Val-tRNA(Val) + 37 Ile-tRNA(Ile) + 55 Leu-tRNA(Leu) + 15 Trp-tRNA(Trp) + 18 Met-tRNA(Met) + 8 Cys-tRNA(Cys) + 11 His-tRNA(His) + 17 Tyr-tRNA(Tyr) + 49 Ala-tRNA(Ala) + 12 Asn-tRNA(Asn) + 17 Gln-tRNA(Gln) + 47 Gly-tRNA(Gly) + 17 Lys-tRNA(Lys) + 37 Phe-tRNA(Phe) + 23 Pro-tRNA(Pro) + 50 Ser-tRNA(Ser) + 24 Thr-tRNA(Thr) + 9 Asp-tRNA(Asp) + 14 s_0428 + 11 s_0748 -> 2046 H+ + 1023 ADP + 2046 phosphate + 1023 GDP + 40 tRNA(Val), cytoplasmic + 37 tRNA(Ile), cytoplasmic + 55 tRNA(Leu), cytoplasmic + 15 tRNA(Trp), cytoplasmic + 18 tRNA(Met), cytoplasmic + 8 tRNA(Cys), cytoplasmic + 11 tRNA(His), cytoplasmic + 17 tRNA(Tyr), cytoplasmic + 49 tRNA(Ala), cytoplasmic + 12 tRNA(Asn), cytoplasmic + 17 tRNA(Gln), cytoplasmic + 47 tRNA(Gly), cytoplasmic + 17 tRNA(Lys), cytoplasmic + 37 tRNA(Phe), cytoplasmic + 23 tRNA(Pro), cytoplasmic + 50 tRNA(Ser), cytoplasmic + 24 tRNA(Thr), cytoplasmic + 9 tRNA(Asp), cytoplasmic + KLMA 10009 peptide + 14 s_1583 + 11 s_1591 in the cytoplasm. r_KLMA_10009_peptide_translation, no gene assigned.
- KLMA 10009 peptide -> KLMA 10009 translocate 1 in the cytoplasm. KLMA_10009 signal peptide recognition, no gene assigned.
- KLMA 10009 translocate 1 -> KLMA 10009 translocate 2 in the cytoplasm. KLMA_10009 signal peptide recognition, no gene assigned.
- 2 H2O + 2 GTP + KLMA 10009 translocate 2 -> H+ + 2 phosphate + 2 GDP + KLMA 10009 translocate 3 in the cytoplasm. Biding of KLMA_10009-SRPC-SRC to the translocator SEC61C SRCPC and SRC dissociation, no gene assigned.
- 2 H2O + 2 GTP + KLMA 10009 translocate 2 -> H+ + 2 phosphate + 2 GDP + KLMA 10009 translocate 3 in the cytoplasm. Biding of KLMA_10009-SRPC-SRC to the translocator SEC61C alternative SRCPC and SRC dissociation, no gene assigned.
- ATP + L-asparagine + tRNA(Asn), cytoplasmic -> AMP + diphosphate + Asn-tRNA(Asn) in the cytoplasm. L-Asparagine:tRNA(Asn) ligase (AMP-forming), encoded by KLMA_10564.
- 1241 ATP + 2482 H2O + 1241 GTP + 54 Val-tRNA(Val) + 50 Ile-tRNA(Ile) + 57 Leu-tRNA(Leu) + 18 Trp-tRNA(Trp) + 28 Met-tRNA(Met) + 11 Cys-tRNA(Cys) + 6 His-tRNA(His) + 32 Tyr-tRNA(Tyr) + 44 Ala-tRNA(Ala) + 21 Asn-tRNA(Asn) + 22 Gln-tRNA(Gln) + 40 Gly-tRNA(Gly) + 35 Lys-tRNA(Lys) + 34 Phe-tRNA(Phe) + 21 Pro-tRNA(Pro) + 47 Ser-tRNA(Ser) + 37 Thr-tRNA(Thr) + 22 Asp-tRNA(Asp) + 19 s_0428 + 22 s_0748 -> 2482 H+ + 1241 ADP + 2482 phosphate + 1241 GDP + 54 tRNA(Val), cytoplasmic + 50 tRNA(Ile), cytoplasmic + 57 tRNA(Leu), cytoplasmic + 18 tRNA(Trp), cytoplasmic + 28 tRNA(Met), cytoplasmic + 11 tRNA(Cys), cytoplasmic + 6 tRNA(His), cytoplasmic + 32 tRNA(Tyr), cytoplasmic + 44 tRNA(Ala), cytoplasmic + 21 tRNA(Asn), cytoplasmic + 22 tRNA(Gln), cytoplasmic + 40 tRNA(Gly), cytoplasmic + 35 tRNA(Lys), cytoplasmic + 34 tRNA(Phe), cytoplasmic + 21 tRNA(Pro), cytoplasmic + 47 tRNA(Ser), cytoplasmic + 37 tRNA(Thr), cytoplasmic + 22 tRNA(Asp), cytoplasmic + KLMA 10010 peptide + 19 s_1583 + 22 s_1591 in the cytoplasm. r_KLMA_10010_peptide_translation, no gene assigned.
- KLMA 10010 peptide -> KLMA 10010 translocate 1 in the cytoplasm. KLMA_10010_Post_translation_PSTA_sec_RAC_complex, no gene assigned.
- ATP + H2O + KLMA 10010 translocate 1 -> H+ + ADP + phosphate + KLMA 10010 translocate 2 in the cytoplasm. KLMA_10010_Post_translation_PSTA_sec_Ssa1_Ydj1_Snl1_complex, no gene assigned.
- KLMA 10010 translocate 2 -> KLMA 10010 translocate 3 in the cytoplasm. KLMA_10010_Post_translation_PSTA_sec_SEC61SEC63C_complex, no gene assigned.
- ATP + L-aspartate + tRNA(Asp), cytoplasmic -> AMP + diphosphate + Asp-tRNA(Asp) in the cytoplasm. L-Aspartate:tRNA(Asp) ligase (AMP-forming), encoded by KLMA_10670.
- 2553 ATP + 5106 H2O + 2553 GTP + 80 Val-tRNA(Val) + 100 Ile-tRNA(Ile) + 99 Leu-tRNA(Leu) + 7 Trp-tRNA(Trp) + 19 Met-tRNA(Met) + 25 Cys-tRNA(Cys) + 23 His-tRNA(His) + 43 Tyr-tRNA(Tyr) + 76 Ala-tRNA(Ala) + 61 Asn-tRNA(Asn) + 40 Gln-tRNA(Gln) + 123 Gly-tRNA(Gly) + 91 Lys-tRNA(Lys) + 56 Phe-tRNA(Phe) + 55 Pro-tRNA(Pro) + 85 Ser-tRNA(Ser) + 80 Thr-tRNA(Thr) + 65 Asp-tRNA(Asp) + 53 s_0428 + 95 s_0748 -> 5106 H+ + 2553 ADP + 5106 phosphate + 2553 GDP + 80 tRNA(Val), cytoplasmic + 100 tRNA(Ile), cytoplasmic + 99 tRNA(Leu), cytoplasmic + 7 tRNA(Trp), cytoplasmic + 19 tRNA(Met), cytoplasmic + 25 tRNA(Cys), cytoplasmic + 23 tRNA(His), cytoplasmic + 43 tRNA(Tyr), cytoplasmic + 76 tRNA(Ala), cytoplasmic + 61 tRNA(Asn), cytoplasmic + 40 tRNA(Gln), cytoplasmic + 123 tRNA(Gly), cytoplasmic + 91 tRNA(Lys), cytoplasmic + 56 tRNA(Phe), cytoplasmic + 55 tRNA(Pro), cytoplasmic + 85 tRNA(Ser), cytoplasmic + 80 tRNA(Thr), cytoplasmic + 65 tRNA(Asp), cytoplasmic + KLMA 10012 peptide + 53 s_1583 + 95 s_1591 in the cytoplasm. r_KLMA_10012_peptide_translation, no gene assigned.
- KLMA 10012 peptide -> KLMA 10012 folding in the cytoplasm. KLMA_10012 folding into c, no gene assigned.
- KLMA 10012 folding -> r 0857 1 complex in the cytoplasm. r_0857_1_complex_formation, no gene assigned.
- KLMA 10012 folding -> KLMA 10012 misfolding in the cytoplasm. KLMA_10012 Misfolding, no gene assigned.
- KLMA 10012 misfolding -> KLMA 10012 subunit in the cytoplasm. KLMA_10012 Misfolding, no gene assigned.
- 1657 ATP + 1657 H2O + KLMA 10012 subunit -> 1657 H+ + 1657 ADP + 1657 phosphate + 123 L-glycine + 85 L-serine + 95 L-glutamate + 40 L-glutamine + 65 L-aspartate + 76 L-alanine + 61 L-asparagine + 53 L-arginine + 80 L-threonine + 25 L-cysteine + 7 L-tryptophan + 19 L-methionine + 99 L-leucine + 80 L-valine + 100 L-isoleucine + 91 L-lysine + 55 L-proline + 23 L-histidine + 56 L-phenylalanine + 43 L-tyrosine in the cytoplasm. r_KLMA_10012_subunit_degradation, no gene assigned.
- H2O + L-asparagine -> ammonium + L-aspartate in the cytoplasm. L-Asparagine amidohydrolase, encoded by KLMA_50345.
- GTP + IMP + L-aspartate -> 3 H+ + phosphate + GDP + adenylo-succinate in the cytoplasm. IMP:L-aspartate ligase (GDP-forming), encoded by KLMA_50610.
- adenylo-succinate -> AMP + fumarate in the cytoplasm. N6-(1,2-dicarboxyethyl)AMP AMP-lyase (fumarate-forming), encoded by KLMA_30075.
- ATP + ammonium + L-aspartate -> H+ + AMP + diphosphate + L-asparagine in the cytoplasm. L-aspartate:ammonia ligase (AMP-forming), encoded by KLMA_70281.
- ATP + ammonium + L-aspartate -> H+ + AMP + diphosphate + L-asparagine in the cytoplasm. L-aspartate:ammonia ligase (AMP-forming), encoded by KLMA_20665.
- ATP + H2O + L-glutamine + L-aspartate -> H+ + AMP + diphosphate + L-glutamate + L-asparagine in the cytoplasm. L-aspartate:L-glutamine amido-ligase (AMP-forming), encoded by KLMA_70281.
- L-glutamate + keto-phenylpyruvate -> 2-oxoglutarate + L-phenylalanine in the cytoplasm. L-Phenylalanine:2-oxoglutarate aminotransferase, encoded by KLMA_20153.
- 2-oxoglutarate + erythro-4-hydroxy-L-glutamic acid -> H+ + L-glutamate + D-4-hydroxy-2-oxoglutarate in the cytoplasm. L-erythro-4-hydroxyglutamate:2-oxoglutarate aminotransferase, encoded by KLMA_40083.
- L-glutamate + keto-phenylpyruvate -> 2-oxoglutarate + L-phenylalanine in the cytoplasm. L-Phenylalanine:2-oxoglutarate aminotransferase, encoded by KLMA_40083.
- 2-oxoglutarate + L-histidinol phosphate -> L-glutamate + 3-(imidazol-4-yl)-2-oxopropyl dihydrogen phosphate in the cytoplasm. 5-Amino-2-oxopentanoate:2-oxoglutarate aminotransferase, encoded by KLMA_80165.
- H2O + 3-(imidazol-4-yl)-2-oxopropyl dihydrogen phosphate -> D-erythro-1-(imidazol-4-yl)glycerol 3-phosphate in the cytoplasm. D-erythro-1-(Imidazol-4-yl)glycerol 3-phosphate hydro-lyase, encoded by KLMA_50038.
- D-erythro-1-(imidazol-4-yl)glycerol 3-phosphate -> H2O + 3-(imidazol-4-yl)-2-oxopropyl dihydrogen phosphate in the cytoplasm. D-erythro-1-(Imidazol-4-yl)glycerol 3-phosphate hydro-lyase, encoded by KLMA_50038.
- L-glutamate + keto-phenylpyruvate -> 2-oxoglutarate + L-phenylalanine in the cytoplasm. L-Phenylalanine:2-oxoglutarate aminotransferase, encoded by KLMA_20259.
- 2-oxoglutarate + L-phenylalanine -> L-glutamate + keto-phenylpyruvate in the cytoplasm. L-Phenylalanine:2-oxoglutarate aminotransferase, encoded by KLMA_20153.
- H+ + keto-phenylpyruvate -> CO2 + phenylacetaldehyde in the cytoplasm. phenylpyruvate carboxy-lyase (phenylacetaldehyde-forming), encoded by KLMA_20597.
- H2O + NAD + phenylacetaldehyde -> 2 H+ + NADH + phenylacetic acid in the cytoplasm. Phenylacetaldehyde:NAD+ oxidoreductase, encoded by KLMA_20673.
- 2 H+ + NADH + phenylacetic acid -> H2O + NAD + phenylacetaldehyde in the cytoplasm. Phenylacetaldehyde:NAD+ oxidoreductase, encoded by KLMA_20673.
- H2O + NAD + phenylacetaldehyde -> 2 H+ + NADH + phenylacetic acid in the cytoplasm. Phenylacetaldehyde:NAD+ oxidoreductase, encoded by KLMA_50012.
- 2 H+ + NADH + phenylacetic acid -> H2O + NAD + phenylacetaldehyde in the cytoplasm. Phenylacetaldehyde:NAD+ oxidoreductase, encoded by KLMA_50012.
- H2O + NAD + phenylacetaldehyde -> 2 H+ + NADH + phenylacetic acid in the cytoplasm. Phenylacetaldehyde:NAD+ oxidoreductase, encoded by KLMA_40404.
- 2 H+ + NADH + phenylacetic acid -> H2O + NAD + phenylacetaldehyde in the cytoplasm. Phenylacetaldehyde:NAD+ oxidoreductase, encoded by KLMA_40404.
- H2O + NAD + phenylacetaldehyde -> 2 H+ + NADH + phenylacetic acid in the cytoplasm. Phenylacetaldehyde:NAD+ oxidoreductase, encoded by KLMA_10742.
- 2 H+ + NADH + phenylacetic acid -> H2O + NAD + phenylacetaldehyde in the cytoplasm. Phenylacetaldehyde:NAD+ oxidoreductase, encoded by KLMA_10742.
- H2O + NAD + phenylacetaldehyde -> 2 H+ + NADH + phenylacetic acid in the cytoplasm. Phenylacetaldehyde:NAD+ oxidoreductase, encoded by KLMA_20672.
- 2 H+ + NADH + phenylacetic acid -> H2O + NAD + phenylacetaldehyde in the cytoplasm. Phenylacetaldehyde:NAD+ oxidoreductase, encoded by KLMA_20672.
- H2O + NADP(+) + phenylacetaldehyde -> 2 H+ + NADPH + phenylacetic acid in the cytoplasm. Aldehyde:NADP+ oxidoreductase, encoded by KLMA_20673.
- 2 H+ + NADPH + phenylacetic acid -> H2O + NADP(+) + phenylacetaldehyde in the cytoplasm. Aldehyde:NADP+ oxidoreductase, encoded by KLMA_20673.
- NADP(+) + decanoyl-CoA -> H+ + NADPH + trans-dec-2-enoyl-CoA in the cytoplasm. trans-Dec-2-enoyl-CoA reductase, encoded by KLMA_60271.
- H2O + trans-dec-2-enoyl-CoA -> (R)-3-hydroxydecanoyl-CoA in the cytoplasm. (S)-Hydroxydecanoyl-CoA hydro-lyase, encoded by KLMA_70426.
- NAD + (R)-3-hydroxydecanoyl-CoA -> H+ + NADH + 3-oxodecanoyl-CoA in the cytoplasm. (S)-hydroxydecanoyl-CoA:NAD+ oxidoreductase, encoded by KLMA_70426.
- H+ + NADH + 3-oxodecanoyl-CoA -> NAD + (R)-3-hydroxydecanoyl-CoA in the cytoplasm. (S)-hydroxydecanoyl-CoA:NAD+ oxidoreductase, encoded by KLMA_70426.
- NAD + (R)-3-hydroxydecanoyl-CoA -> H+ + NADH + 3-oxodecanoyl-CoA in the cytoplasm. (S)-hydroxydecanoyl-CoA:NAD+ oxidoreductase, encoded by KLMA_30357.
- H+ + NADH + 3-oxodecanoyl-CoA -> NAD + (R)-3-hydroxydecanoyl-CoA in the cytoplasm. (S)-hydroxydecanoyl-CoA:NAD+ oxidoreductase, encoded by KLMA_30357.
- (R)-3-hydroxydecanoyl-CoA -> H2O + trans-dec-2-enoyl-CoA in the cytoplasm. (S)-Hydroxydecanoyl-CoA hydro-lyase, encoded by KLMA_70426.
- H+ + NADPH + trans-dec-2-enoyl-CoA -> NADP(+) + decanoyl-CoA in the cytoplasm. trans-Dec-2-enoyl-CoA reductase, encoded by KLMA_60271.
- NADP(+) + lauroyl-CoA -> H+ + NADPH + trans-dodec-2-enoyl-CoA in the cytoplasm. trans-Dodec-2-enoyl-CoA reductase, encoded by KLMA_60271.
- H2O + trans-dodec-2-enoyl-CoA -> (R)-3-hydroxylauroyl-CoA in the cytoplasm. (S)-3-Hydroxydodecanoyl-CoA hydro-lyase, encoded by KLMA_70426.
- (R)-3-hydroxylauroyl-CoA -> H2O + trans-dodec-2-enoyl-CoA in the cytoplasm. (S)-3-Hydroxydodecanoyl-CoA hydro-lyase, encoded by KLMA_70426.
- H+ + NADPH + trans-dodec-2-enoyl-CoA -> NADP(+) + lauroyl-CoA in the cytoplasm. trans-Dodec-2-enoyl-CoA reductase, encoded by KLMA_60271.
- H+ + FAD + lauroyl-CoA -> FADH2 + trans-dodec-2-enoyl-CoA in the cytoplasm. Lauroyl-CoA:(acceptor) 2,3-oxidoreductase, encoded by KLMA_60029.
- H+ + FAD + lauroyl-CoA -> FADH2 + trans-dodec-2-enoyl-CoA in the cytoplasm. Lauroyl-CoA:(acceptor) 2,3-oxidoreductase, encoded by KLMA_20263.
- NADP(+) + hexanoyl-CoA -> H+ + NADPH + trans-hex-2-enoyl-CoA in the cytoplasm. trans-Hex-2-enoyl-CoA reductase, encoded by KLMA_60271.